L-glutamate biosynthesis I in an organism or community that the file does not name
Subsystem of CA (cumbof/muODE), a genome-scale metabolic model of an organism or community that the file does not name. It holds 5 reactions and 6 genes.

- H2O + L-Glutamine -> L-Glutamate + NH3 in the cytosol. L-Glutamine amidohydrolase (EC 3.5.1.38, 3.5.1.1), no gene assigned.
- H2O + NADP + L-Glutamate <-> H+ + NADPH + 2-Oxoglutarate + NH3 in the cytosol. L-Glutamate:NADP+ oxidoreductase (deaminating) (EC 1.4.1.3, 1.4.1.4), encoded by ((AAVN02000002_1_298 or AAVN02000004_1_115 or AAVN02000005_1_80 or AAVN02000008_1_65) and AAVN02000005_1_79) or AAVN02000001_1_161.
- H2O + L-Asparagine -> NH3 + L-Aspartate in the cytosol. L-Asparagine amidohydrolase (EC 3.5.1.38, 3.5.1.1), no gene assigned.
- L-Aspartate -> NH3 + Fumarate in the cytosol. L-Aspartate ammonia-lyase (EC 3.5.1.38, 3.5.1.1), no gene assigned.
- H2O + D-Glutamine -> NH3 + D-Glutamate in the cytosol. D-Glutamine amidohydrolase (EC 3.5.1.38, 3.5.1.1), no gene assigned.